SRR9275513.asm1 (Gibbons-Lab/2021_microbiome_course_data): Threonine and Lysine Metabolism
Organism: an organism or community that the file does not name
16 reactions and 33 genes.
The model file names no subsystems; reactions are grouped by the subsystem or pathway that their identifiers have in BiGG, VMH, KEGG or MetaCyc, so a group may be only a fragment of its pathway.

1. Aspartate kinase (ASPK), EC 2.7.2.4
   L-Aspartate + ATP ⇌ 4-Phospho-L-aspartate + ADP  (cytosol)
   Genes: k141_27_2 or k141_58_57 or k141_80_29
   Rhea 23776, 23777; KEGG R00480; MetaNetX MNXR96085

2. Aspartate-semialdehyde dehydrogenase (ASAD), EC 1.2.1.11
   L-Aspartate 4-semialdehyde + NADP+ + Phosphate ⇌ 4-Phospho-L-aspartate + H+ + NADPH  (cytosol)
   Genes: k141_58_55 or k141_80_27
   Rhea 24284, 24285; KEGG R02291; MetaNetX MNXR96039

3. L-allo-threonine dehydrogenase (ATHRDHr), EC 1.1.1.381
   L-Allo-threonine + NADP+ ⇌ L-2-Amino-3-oxobutanoate + H+ + NADPH  (cytosol)
   Rhea 30055, 30056; KEGG R10851; MetaNetX MNXR96121

4. Homoserine dehydrogenase (NADPH) (HSDy), EC 1.1.1.3
   L-Homoserine + NADP+ ⇌ L-Aspartate 4-semialdehyde + H+ + NADPH  (cytosol)
   Genes: k141_130_17 or k141_58_57 or k141_80_29 or k141_89_15
   Rhea 15761, 15762; KEGG R01775; MetaNetX MNXR100734

5. Dihydrodipicolinate synthase (DHDPS)
   L-Aspartate 4-semialdehyde + Pyruvate → 2,3-Dihydrodipicolinate + 2 H2O + H+  (cytosol)
   Genes: k141_150_8 or k141_54_16
   Rhea 14845, 14846; MetaNetX MNXR125801

6. Dihydrodipicolinate reductase (NADPH) (DHDPRy), EC 1.3.1.26
   2,3-Dihydrodipicolinate + H+ + NADPH → NADP+ + 2,3,4,5-Tetrahydrodipicolinate  (cytosol)
   Genes: k141_150_14 or k141_54_13
   MetaNetX MNXR134418

7. Tetrahydrodipicolinate succinylase (THDPS), EC 2.3.1.117
   H2O + Succinyl-CoA + 2,3,4,5-Tetrahydrodipicolinate → CoA + N-Succinyl-2-L-amino-6-oxoheptanedioate  (cytosol)
   Genes: k141_75_17 or k141_84_68
   Rhea 17325, 17326; KEGG R04365; MetaNetX MNXR104806

8. Succinyldiaminopimelate transaminase (SDPTA), EC 2.6.1.17
   2-Oxoglutarate + N-Succinyl-LL-2,6-diaminoheptanedioate ⇌ L-Glutamate + N-Succinyl-2-L-amino-6-oxoheptanedioate  (cytosol)
   Genes: k141_105_4 or k141_146_34 or k141_22_6 or k141_79_43 or k141_82_41 or k141_88_73 or k141_98_4
   Rhea 11960, 11961; KEGG R04475; MetaNetX MNXR104301

9. Homoserine kinase (HSK), EC 2.7.1.39
   ATP + L-Homoserine → ADP + H+ + O-Phospho-L-homoserine  (cytosol)
   Genes: k141_130_18 or k141_89_16
   Rhea 13985, 13986; KEGG R01771; MetaNetX MNXR100737

10. Threonine synthase (THRS), EC 4.2.3.1
   H2O + O-Phospho-L-homoserine → Phosphate + L-Threonine  (cytosol)
   Genes: k141_79_62 or k141_82_6
   Rhea 10840, 10841; KEGG R01466; MetaNetX MNXR104846

11. Threonine aldolase (THRA), EC 4.1.2.48, 4.1.2.5
   L-Threonine → Acetaldehyde + Glycine  (cytosol)
   Genes: k141_79_63 or k141_82_5 or k141_84_3
   Rhea 19625, 19626; KEGG R00751; MetaNetX MNXR104833

12. Phospho-L-threonine phosphatase (periplasmic) (PTHRpp), EC 3.1.3
   H2O + L-Threonine O-3-phosphate → Phosphate + L-Threonine  (periplasm)
   Genes: k141_18_26
   Rhea 30579, 30580; MetaNetX MNXR103332

13. Succinyl-diaminopimelate desuccinylase (SDPDS), EC 3.5.1.18
   H2O + N-Succinyl-LL-2,6-diaminoheptanedioate → LL-2,6-Diaminoheptanedioate + Succinate  (cytosol)
   Genes: k141_97_3
   Rhea 22608, 22609; KEGG R02734; MetaNetX MNXR104300

14. Diaminopimelate epimerase (DAPE), EC 5.1.1.7
   LL-2,6-Diaminoheptanedioate ⇌ Meso-2,6-Diaminoheptanedioate  (cytosol)
   Genes: k141_88_6 or k141_95_4
   Rhea 15393, 15394; KEGG R02735; MetaNetX MNXR97143

15. Diaminopimelate decarboxylase (DAPDC), EC 4.1.1.20
   Meso-2,6-Diaminoheptanedioate + H+ → CO2 + L-Lysine  (cytosol)
   Genes: k141_130_16 or k141_89_14
   Rhea 15101, 15102; KEGG R00451; MetaNetX MNXR97141

16. L-allo-Threonine Aldolase (THRA2)
   L-Allo-threonine → Acetaldehyde + Glycine  (cytosol)
   Genes: k141_79_63 or k141_82_5